Tryptophan metabolism in Ignavibacterium album JCM 16511
Subsystem of KBase model GCF_000258405.1, a genome-scale metabolic model of Ignavibacterium album JCM 16511. It holds 3 reactions and 2 genes.
The model file names no subsystems; reactions are grouped by the subsystem or pathway that their identifiers have in BiGG, VMH, KEGG or MetaCyc, so a group may be only a fragment of its pathway.

1. L-Tryptophan decarboxy-lyase, EC 4.1.1.105, 4.1.1.28
   L-Tryptophan + H+ => CO2 + Tryptamine  (cytosol)
   Genes: IALB_RS11975
   KEGG R00685

2. L-tryptophan indole-lyase (deaminating; pyruvate-forming), EC 4.1.99.1
   H2O + L-Tryptophan => NH3 + Pyruvate + indol  (cytosol)
   Genes: IALB_RS12980
   KEGG R00673

3. 3-(indol-3-yl)pyruvate carboxy-lyase [(2-indol-3-yl)acetaldehyde-forming], EC 4.1.1.43, 4.1.1.74
   H+ + Indolepyruvate => CO2 + Indoleacetaldehyde  (cytosol)
   Genes: IALB_RS11975
   KEGG R01974